One subsystem of AGORA2 Prevotella baroniae F0067, a genome-scale metabolic model of Prevotella baroniae F0067, version 2.01: 13 reactions and 16 genes.
Reactions are grouped by the subsystem they have in other AGORA2 strains.

1. aspartate kinase, irreversible
   L-aspartate + ATP => 4-Phospho-L-aspartate + ADP  (cytoplasm)
   Genes: HMPREF9135_RS06270 or HMPREF9135_RS10750

2. aspartate-semialdehyde dehydrogenase, EC 1.2.1.11
   L-Aspartate 4-semialdehyde + NADP+ + phosphate <=> 4-Phospho-L-aspartate + H+ + NADPH  (cytoplasm)
   Genes: HMPREF9135_RS08495

3. homoserine dehydrogenase (NADH), EC 1.1.1.3
   L-homoserine + NAD+ <=> L-Aspartate 4-semialdehyde + H+ + NADH  (cytoplasm)
   Genes: HMPREF9135_RS06270

4. homoserine dehydrogenase (NADPH), EC 1.1.1.3
   L-homoserine + NADP+ <=> L-Aspartate 4-semialdehyde + H+ + NADPH  (cytoplasm)
   Genes: HMPREF9135_RS06270

5. 3-Phospho-D-glycerateNAD+ 2-oxidoreductase, EC 1.1.1.95
   3-Phospho-D-glycerate + NAD+ <=> 3-phosphonatooxypyruvate(3-) + H+ + NADH  (cytoplasm)
   Genes: HMPREF9135_RS00480 or HMPREF9135_RS04260

6. Phosphoserine Transaminase, EC 2.6.1.52
   3-phosphonatooxypyruvate(3-) + L-glutamate => 2-Oxoglutarate + O-Phospho-L-serine  (cytoplasm)
   Genes: HMPREF9135_RS00475

7. Phosphoserine Phosphatase (L-Serine), EC 3.1.3.3
   H2O + O-Phospho-L-serine => phosphate + L-serine  (cytoplasm)
   Genes: HMPREF9135_RS00665 or HMPREF9135_RS12395

8. Glycine Hydroxymethyltransferase, Reversible, EC 2.1.2.1
   L-serine + 5,6,7,8-Tetrahydrofolate <=> Glycine + H2O + 5,10-Methylenetetrahydrofolate  (cytoplasm)
   Genes: HMPREF9135_RS10920

9. glycine-cleavage complex, EC 1.4.4.2
   Glycine + H+ + Lipoylprotein => S-Aminomethyldihydrolipoylprotein + CO2  (cytoplasm)
   Genes: HMPREF9135_RS05585 or HMPREF9135_RS05590

10. glycine cleavage complex, EC 2.1.2.10
   S-Aminomethyldihydrolipoylprotein + 5,6,7,8-Tetrahydrofolate => Dihydrolipolprotein + 5,10-Methylenetetrahydrofolate + Ammonium  (cytoplasm)
   Genes: HMPREF9135_RS05600 and HMPREF9135_RS05595

11. glycine-cleavage complex, EC 1.8.1.4
   Dihydrolipolprotein + NAD+ => H+ + Lipoylprotein + NADH  (cytoplasm)
   Genes: HMPREF9135_RS05580 or (HMPREF9135_RS05595 and unknown gene) or (HMPREF9135_RS05585 and HMPREF9135_RS05595 and HMPREF9135_RS05590)

12. Threonine Aldolase, EC 4.1.2.5
   L-threonine <=> Acetaldehyde + Glycine  (cytoplasm)
   Genes: HMPREF9135_RS01765

13. Threonine Synthase, EC 4.2.3.1
   H2O + O-phosphonato-L-homoserine(2-) => phosphate + L-threonine  (cytoplasm)
   Genes: HMPREF9135_RS06260

Genes: HMPREF9135_RS08495, HMPREF9135_RS06270, HMPREF9135_RS10750, HMPREF9135_RS05585, HMPREF9135_RS05590, HMPREF9135_RS05600, HMPREF9135_RS05595, HMPREF9135_RS05580, HMPREF9135_RS10920, HMPREF9135_RS00480, HMPREF9135_RS04260, HMPREF9135_RS00475, HMPREF9135_RS00665, HMPREF9135_RS12395, HMPREF9135_RS01765, HMPREF9135_RS06260

Subsystem: Glycine, serine, alanine, and threonine metabolism